Unassigned in Myroides odoratimimus CCUG 3837
Subsystem of AGORA2 Myroides odoratimimus CCUG 3837, a genome-scale metabolic model of Myroides odoratimimus CCUG 3837, version 2.01. It holds 5 reactions and 3 genes.
Reactions are grouped by the subsystem they have in other AGORA2 strains.

1. Propanoate:CoA ligase (AMP-forming) irreversible (r0318i)
   ATP + H+ + Propionate => Propinol adenylate + Diphosphate  (cytoplasm)
   Genes: HMPREF9711_RS06190 or HMPREF9711_RS03770

2. Propinol Adenylate:Coa Ligase (AMP-Forming) Ec:6.2.1.17 Ec:6.2.1.1 (r0220)
   Propinol adenylate + CoA <=> AMP + H+ + Propanoyl-CoA  (cytoplasm)
   Genes: HMPREF9711_RS06190 or HMPREF9711_RS03770

3. ATP:(R)-Glycerate 3-Phosphotransferase Ec:2.7.1.31 (r0339)
   ATP + D-glycerate => 3-Phospho-D-glycerate + ADP + H+  (cytoplasm)

4. Isocitrate:NADP+ Oxidoreductase (Decarboxylating) Ec:1.1.1.42 (r0422)
   Isocitrate + NADP+ <=> oxalatosuccinate(3-) + H+ + NADPH  (cytoplasm)
   Genes: HMPREF9711_RS17670

5. Oxalosuccinate:NADP+ Oxidoreductase (Decarboxylating) Ec:1.1.1.42 (r0082)
   oxalatosuccinate(3-) + H+ => 2-Oxoglutarate + CO2  (cytoplasm)
   Genes: HMPREF9711_RS17670

Genes: HMPREF9711_RS17670, HMPREF9711_RS06190, HMPREF9711_RS03770